Phospholipid Biosynthesis CL(10:0/19:1(9Z)/10:0/19:1(9Z)) (SMP0560726)

Organism: Tatumella ptyseos ATCC 33301
Category: Metabolite Pathway / Metabolic
Propagated by homology from SMP0001778

Description
Phospholipids are membrane components in E. coli. The major phospholipids of E. coli are phosphatidylethanolamine, phosphatidylglycerol, and cardiolipin. All phospholipids contain sn-glycerol-3-phosphate esterified with fatty acids at the sn-1 and sn-2 positions. The reaction starts from a glycerone phosphate (dihydroxyacetone phosphate) produced in glycolysis. The glycerone phosphate is transformed into an sn-glycerol 3-phosphate (glycerol 3 phosphate) by NADPH-driven glycerol-3-phosphate dehydrogenase. sn-Glycerol 3-phosphate is transformed to a 1-acyl-sn-glycerol 3-phosphate (lysophosphatidic acid). This can be achieved by an sn-glycerol-3-phosphate acyltransferase that interacts either with a long-chain acyl-CoA or with an acyl-[acp]. The 1-acyl-sn-glycerol 3-phosphate is transformed into a 1,2-diacyl-sn-glycerol 3-phosphate (phosphatidic acid) through a 1-acylglycerol-3-phosphate O-acyltransferase. This compound is then converted into a CPD-diacylglycerol through a CTP phosphatidate cytididyltransferase. CPD-diacylglycerol can be transformed either into an L-1-phosphatidylserine or an L-1-phosphatidylglycerol-phosphate through a phosphatidylserine synthase or a phosphatidylglycerophosphate synthase, respectively. The L-1-phosphatidylserine transforms into L-1-phosphatidylethanolamine through a phosphatidylserine decarboxylase. On the other hand, L-1-phosphatidylglycerol-phosphate gets transformed into an L-1-phosphatidyl-glycerol through a phosphatidylglycerophosphatase. These 2 products combine to produce a cardiolipin and an ethanolamine. The L-1 phosphatidyl-glycerol can also interact with cardiolipin synthase resulting in a glycerol and a cardiolipin.